NAD metabolism in Bacteroides vulgatus ERR2221276
Subsystem of AGORA2 Bacteroides vulgatus ERR2221276, a genome-scale metabolic model of Bacteroides vulgatus ERR2221276, version 2.01. It holds 15 reactions and 12 genes.

1. L-aspartate oxidase, EC 1.4.3.16
   L-aspartate + H2O + O2 => Hydrogen peroxide + Ammonium + Oxaloacetate  (cytosol)
   Genes: ERR2221276.contigs.RAST.CDS.4481

2. L-aspartate oxidase, EC 1.4.3.16
   L-aspartate + Fumarate => H+ + Iminoaspartate + Succinate  (cytosol)

3. quinolinate synthase, EC 4.1.99.-
   Dihydroxyacetone phosphate + Iminoaspartate => 2 H2O + phosphate + quinolinate(2-)  (cytosol)
   Genes: ERR2221276.contigs.RAST.CDS.4445

4. Nicotinate-Nucleotide Diphosphorylase (Carboxylating), EC 2.4.2.19
   2 H+ + 5-Phospho-alpha-D-ribose 1-diphosphate + quinolinate(2-) => CO2 + Nicotinate D-ribonucleotide + Diphosphate  (cytosol)
   Genes: ERR2221276.contigs.RAST.CDS.132

5. Nicotinate-Nucleotide Adenylyltransferase, EC 2.7.7.1, 2.7.7.18
   ATP + H+ + Nicotinate D-ribonucleotide => Deamino-NAD+ + Diphosphate  (cytosol)
   Genes: ERR2221276.contigs.RAST.CDS.2004

6. NAD synthase (nh3), EC 6.3.1.5, 6.3.5.1
   ATP + Deamino-NAD+ + Ammonium => AMP + H+ + NAD+ + Diphosphate  (cytosol)
   Genes: ERR2221276.contigs.RAST.CDS.142

7. NAD Synthase (Glutamine-Hydrolysing), EC 6.3.5.1
   ATP + Deamino-NAD+ + L-glutamine + H2O => AMP + L-glutamate + H+ + NAD+ + Diphosphate  (cytosol)
   Genes: ERR2221276.contigs.RAST.CDS.142

8. Nicotinate-nucleotide dimethylbenzimidazole phosphoribosyltransferase, EC 2.4.2.21
   5,6-Dimethylbenzimidazole + Nicotinate D-ribonucleotide => N1-(5-Phospho-alpha-D-ribosyl)-5,6-dimethylbenzimidazole + H+ + Nicotinate  (cytosol)
   Genes: ERR2221276.contigs.RAST.CDS.4582

9. NAPRTase, EC 2.4.2.11
   H+ + Nicotinate + 5-Phospho-alpha-D-ribose 1-diphosphate => Nicotinate D-ribonucleotide + Diphosphate  (cytosol)

10. Nicotinate D-Ribonucleotide Phosphohydrolase, EC 3.1.3.-, 3.1.3.5
   H2O + Nicotinate D-ribonucleotide => Nicotinate D-ribonucleoside + phosphate  (cytosol)
   Genes: ERR2221276.contigs.RAST.CDS.161 or ERR2221276.contigs.RAST.CDS.160 or ERR2221276.contigs.RAST.CDS.496

11. nucleotide phosphatase, EC 2.4.2.1
   H+ + Nicotinate + alpha-D-Ribose 1-phosphate <=> Nicotinate D-ribonucleoside + phosphate  (cytosol)
   Genes: ERR2221276.contigs.RAST.CDS.936 or ERR2221276.contigs.RAST.CDS.3132

12. L-aspartate oxidase, EC 1.4.3.16
   L-aspartate + O2 => Hydrogen peroxide + H+ + Iminoaspartate  (cytosol)
   Genes: ERR2221276.contigs.RAST.CDS.4481

13. NAD Kinase, EC 2.7.1.23
   ATP + NAD+ => ADP + H+ + NADP+  (cytosol)
   Genes: ERR2221276.contigs.RAST.CDS.713

14. NAD kinase (dTTP), EC 2.7.1.23
   dTTP + NAD+ => dTDP + H+ + NADP+  (cytosol)
   Genes: ERR2221276.contigs.RAST.CDS.713

15. Purine-Nucleoside Phosphorylase, EC 2.4.2.-, 2.4.2.1
   phosphate + N-Ribosylnicotinamide <=> H+ + Nicotinamide + alpha-D-Ribose 1-phosphate  (cytosol)
   Genes: (ERR2221276.contigs.RAST.CDS.936 or ERR2221276.contigs.RAST.CDS.3132) or ERR2221276.contigs.RAST.CDS.3132